Fatty acid biosynthesis in Phocaeicola vulgatus ATCC 8482
Subsystem of . (ModelSEED/MicrobiomeNotebooks), a genome-scale metabolic model of Phocaeicola vulgatus ATCC 8482. It holds 38 reactions and 23 genes.
The model file names no subsystems; reactions are grouped by the subsystem or pathway that their identifiers have in BiGG, VMH, KEGG or MetaCyc, so a group may be only a fragment of its pathway.

1. (3R)-3-Hydroxybutanoyl-[acyl-carrier-protein] hydro-lyase (rxn05334_c0), EC 2.3.1.85, 2.3.1.86, 4.2.1.58
   (R)-3-Hydroxyoctanoyl-[acyl-carrier protein] <=> H2O + (2E)-Octenoyl-[acp]  (cytosol)
   Genes: FDDJJK_00510

2. Octanoyl-[acyl-carrier protein]:malonyl-CoA C-acyltransferase(decarboxylating, oxoacyl- and enoyl-reducing) (rxn05325_c0), EC 1.3.1.9, 2.3.1.86
   NADH + H+ + (2E)-Octenoyl-[acp] => NAD + Octanoyl-ACP  (cytosol)
   Genes: FDDJJK_10270

3. fatty-acyl-ACP hydrolase (rxn08438_c0), EC 3.1.2.-, 3.1.2.14
   H2O + Octanoyl-ACP => H+ + octanoate + ACP  (cytosol)
   Genes: FDDJJK_13180

4. [Acyl-carrier-protein] acetyltransferase (rxn05458_c0)
   CoA + H+ + hexadecanoyl-acp <=> Palmitoyl-CoA + ACP  (cytosol)
   Genes: FDDJJK_20535

5. Malonyl-CoA:[acyl-carrier-protein] S-malonyltransferase (rxn05465_c0), EC 2.3.1.39, 2.3.1.85, 2.3.1.86
   H+ + Malonyl-CoA + ACP <=> CoA + Malonyl-acyl-carrierprotein-  (cytosol)
   Genes: FDDJJK_20535 and (FDDJJK_05250 or FDDJJK_05280 or FDDJJK_05445)

6. butyryl-[acyl-carrier protein]:malonyl-[acyl-carrier-protein] C-acyltransferase (decarboxylating) (rxn05346_c0), EC 2.3.1.179, 2.3.1.180, 2.3.1.41
   Butyryl-ACP + Malonyl-acyl-carrierprotein- => CO2 + 3-Oxohexanoyl-[acp] + ACP  (cytosol)
   Genes: FDDJJK_02385 or FDDJJK_05245 or FDDJJK_05275 or FDDJJK_05285 or FDDJJK_05440

7. (3R)-3-Hydroxyhexanoyl-[acyl-carrier-protein]:NADP+ oxidoreductase (rxn05337_c0), EC 1.1.1.100, 2.3.1.85, 2.3.1.86
   NADP + D-3-Hydroxyhexanoyl-[acp] <=> NADPH + 3-Oxohexanoyl-[acp]  (cytosol)
   Genes: FDDJJK_02015 or FDDJJK_02015

8. acetyl-CoA:[acyl-carrier-protein] S-acetyltransferase (rxn05349_c0), EC 2.3.1.179, 2.3.1.180, 2.3.1.38
   Acetyl-CoA + ACP <=> CoA + Acetyl-ACP  (cytosol)
   Genes: FDDJJK_05250 or FDDJJK_05280 or FDDJJK_05445

9. Acyl-[acyl-carrier-protein]:malonyl-[acyl-carrier-protein] C-acyltransferase (decarboxylating) (rxn05347_c0), EC 2.3.1.179, 2.3.1.180, 2.3.1.41
   Malonyl-acyl-carrierprotein- + Acetyl-ACP => CO2 + Acetoacetyl-ACP + ACP  (cytosol)
   Genes: FDDJJK_02385 or FDDJJK_05245 or FDDJJK_05275 or FDDJJK_05285 or FDDJJK_05440

10. (3R)-3-Hydroxybutanoyl-[acyl-carrier protein]:NADP+ oxidoreductase (rxn05339_c0), EC 1.1.1.100, 2.3.1.85, 2.3.1.86
   NADP + (R)-3-Hydroxybutanoyl-[acyl-carrier protein] <=> NADPH + Acetoacetyl-ACP  (cytosol)
   Genes: FDDJJK_02015 or FDDJJK_02015

11. hexanoyl-[acyl-carrier protein]:malonyl-[acyl-carrier-protein] C-acyltransferase (decarboxylating) (rxn05350_c0), EC 2.3.1.179, 2.3.1.180, 2.3.1.41
   H+ + Hexanoyl-ACP + Malonyl-acyl-carrierprotein- => CO2 + 3-oxooctanoyl-acp + ACP  (cytosol)
   Genes: FDDJJK_02385 or FDDJJK_05245 or FDDJJK_05275 or FDDJJK_05285 or FDDJJK_05440

12. (3R)-3-Hydroxyoctanoyl-[acyl-carrier-protein]:NADP+ oxidoreductase (rxn05341_c0), EC 1.1.1.100, 2.3.1.85, 2.3.1.86
   NADP + (R)-3-Hydroxyoctanoyl-[acyl-carrier protein] <=> NADPH + H+ + 3-oxooctanoyl-acp  (cytosol)
   Genes: FDDJJK_02015 or FDDJJK_02015

13. FabH (rxn08766_c0), EC 2.3.1.180
   Acetyl-CoA + Malonyl-acyl-carrierprotein- => CoA + CO2 + Acetoacetyl-ACP  (cytosol)
   Genes: FDDJJK_02385

14. Decanoyl-[acyl-carrier protein]:malonyl-[acyl-carrier-protein] C-acyltransferase (decarboxylating) (rxn05348_c0), EC 2.3.1.179, 2.3.1.180, 2.3.1.41
   Decanoyl-ACP + Malonyl-acyl-carrierprotein- => CO2 + 3-oxododecanoyl-acp + ACP  (cytosol)
   Genes: FDDJJK_02385 or FDDJJK_05245 or FDDJJK_05275 or FDDJJK_05285 or FDDJJK_05440

15. (3R)-3-Hydroxydodecanoyl-[acyl-carrier-protein]:NADP+ oxidoreductase (rxn05340_c0), EC 1.1.1.100, 2.3.1.85, 2.3.1.86
   NADP + D-3-Hydroxydodecanoyl-[acp] <=> NADPH + 3-oxododecanoyl-acp  (cytosol)
   Genes: FDDJJK_02015 or FDDJJK_02015

16. dodecanoyl-[acyl-carrier-protein]:malonyl-[acyl-carrier-protein] C-acyltransferase (decarboxylating) (rxn05345_c0), EC 2.3.1.179, 2.3.1.180, 2.3.1.41
   Dodecanoyl-ACP + Malonyl-acyl-carrierprotein- => CO2 + 3-oxotetradecanoyl-acp + ACP  (cytosol)
   Genes: FDDJJK_02385 or FDDJJK_05245 or FDDJJK_05275 or FDDJJK_05285 or FDDJJK_05440

17. (3R)-3-Hydroxytetradecanoyl-[acyl-carrier-protein]:NADP+ oxidoreductase (rxn05342_c0), EC 1.1.1.100, 2.3.1.85, 2.3.1.86
   NADP + HMA <=> NADPH + 3-oxotetradecanoyl-acp  (cytosol)
   Genes: FDDJJK_02015 or FDDJJK_02015

18. Tetradecanoyl-[acyl-carrier protein]:malonyl-[acyl-carrier-protein] C-acyltransferase (decarboxylating) (rxn05344_c0), EC 2.3.1.179, 2.3.1.180, 2.3.1.41
   Myristoyl-ACP + Malonyl-acyl-carrierprotein- => CO2 + 3-oxohexadecanoyl-acp + ACP  (cytosol)
   Genes: FDDJJK_02385 or FDDJJK_05245 or FDDJJK_05275 or FDDJJK_05285 or FDDJJK_05440

19. (3R)-3-Hydroxypalmitoyl-[acyl-carrier-protein]:NADP+ oxidoreductase (rxn05336_c0), EC 1.1.1.100, 2.3.1.85, 2.3.1.86
   NADP + R-3-hydroxypalmitoyl-acyl-carrierprotein- <=> NADPH + 3-oxohexadecanoyl-acp  (cytosol)
   Genes: FDDJJK_02015 or FDDJJK_02015

20. Octanoyl-[acyl-carrier protein]:malonyl-[acyl-carrier-protein] C-acyltransferase (decarboxylating) (rxn05343_c0), EC 2.3.1.179, 2.3.1.180, 2.3.1.41
   Octanoyl-ACP + Malonyl-acyl-carrierprotein- => CO2 + 3-oxodecanoyl-acp + ACP  (cytosol)
   Genes: FDDJJK_02385 or FDDJJK_05245 or FDDJJK_05275 or FDDJJK_05285 or FDDJJK_05440

21. (3R)-3-Hydroxydecanoyl-[acyl-carrier-protein]:NADP+ oxidoreductase (rxn05338_c0), EC 1.1.1.100, 2.3.1.85, 2.3.1.86
   NADP + (R)-3-Hydroxydecanoyl-[acyl-carrier protein] <=> NADPH + H+ + 3-oxodecanoyl-acp  (cytosol)
   Genes: FDDJJK_02015 or FDDJJK_02015

22. (3R)-3-Hydroxybutanoyl-[acyl-carrier-protein] hydro-lyase (rxn05329_c0), EC 4.2.1.58
   (R)-3-Hydroxybutanoyl-[acyl-carrier protein] <=> H2O + But-2-enoyl-[acyl-carrier protein]  (cytosol)
   Genes: FDDJJK_00510

23. Butyryl-[acyl-carrier protein]:malonyl-CoA C-acyltransferase(decarboxylating, oxoacyl- and enoyl-reducing) (rxn05322_c0), EC 1.3.1.9, 2.3.1.86
   NADH + 2 H+ + But-2-enoyl-[acyl-carrier protein] => NAD + Butyryl-ACP  (cytosol)
   Genes: FDDJJK_10270

24. (3R)-3-Hydroxypalmitoyl-[acyl-carrier-protein] hydro-lyase (rxn05335_c0), EC 2.3.1.85, 2.3.1.86, 4.2.1.59
   HMA <=> H2O + (2E)-Tetradecenoyl-[acp]  (cytosol)
   Genes: FDDJJK_00510

25. Tetradecanoyl-[acyl-carrier protein]:malonyl-CoA C-acyltransferase(decarboxylating, oxoacyl- and enoyl-reducing) (rxn05323_c0), EC 1.3.1.9, 2.3.1.86
   NADH + 2 H+ + (2E)-Tetradecenoyl-[acp] => NAD + Myristoyl-ACP  (cytosol)
   Genes: FDDJJK_10270

26. (3R)-3-Hydroxybutanoyl-[acyl-carrier-protein] hydro-lyase (rxn05330_c0), EC 2.3.1.85, 2.3.1.86, 4.2.1.58
   D-3-Hydroxyhexanoyl-[acp] <=> H2O + (2E)-Hexenoyl-[acp]  (cytosol)
   Genes: FDDJJK_00510

27. Hexanoyl-[acyl-carrier protein]:malonyl-CoA C-acyltransferase(decarboxylating, oxoacyl- and enoyl-reducing) (rxn05326_c0), EC 1.3.1.9, 2.3.1.86
   NADH + H+ + (2E)-Hexenoyl-[acp] => NAD + Hexanoyl-ACP  (cytosol)
   Genes: FDDJJK_10270

28. (3R)-3-Hydroxybutanoyl-[acyl-carrier-protein] hydro-lyase (rxn05331_c0), EC 2.3.1.85, 2.3.1.86, 4.2.1.58
   D-3-Hydroxydodecanoyl-[acp] <=> H2O + (2E)-Dodecenoyl-[acp]  (cytosol)
   Genes: FDDJJK_00510

29. Dodecanoyl-[acyl-carrier protein]:malonyl-CoA C-acyltransferase(decarboxylating, oxoacyl- and enoyl-reducing) (rxn05324_c0), EC 1.3.1.9, 2.3.1.86
   NADH + 2 H+ + (2E)-Dodecenoyl-[acp] => NAD + Dodecanoyl-ACP  (cytosol)
   Genes: FDDJJK_10270

30. Dodecanoyl-[acyl-carrier-protein] hydrolase (rxn06556_c0), EC 3.1.2.14, 3.1.2.21
   H2O + Dodecanoyl-ACP => H+ + ddca + ACP  (cytosol)
   Genes: FDDJJK_13180

31. Acetyl-CoA:carbon-dioxide ligase (ADP-forming) (rxn00533_c0), EC 6.4.1.2
   ATP + Acetyl-CoA + H2CO3 => ADP + Phosphate + H+ + Malonyl-CoA  (cytosol)
   Genes: FDDJJK_07615 or FDDJJK_16005 or FDDJJK_17260 or FDDJJK_07620 or FDDJJK_16000 or FDDJJK_07620 or FDDJJK_16000

32. (3R)-3-Hydroxypalmitoyl-[acyl-carrier-protein] hydro-lyase (rxn05332_c0), EC 2.3.1.85, 2.3.1.86, 4.2.1.61
   R-3-hydroxypalmitoyl-acyl-carrierprotein- <=> H2O + (2E)-Hexadecenoyl-[acp]  (cytosol)
   Genes: FDDJJK_00510

33. Hexadecanoyl-[acyl-carrier protein]:malonyl-CoA C-acyltransferase(decarboxylating, oxoacyl- and enoyl-reducing) (rxn05328_c0), EC 1.3.1.9, 2.3.1.86
   NADH + H+ + (2E)-Hexadecenoyl-[acp] => NAD + hexadecanoyl-acp  (cytosol)
   Genes: FDDJJK_10270

34. Oleoyl-[acyl-carrier-protein] hydrolase (rxn06033_c0), EC 2.3.1.85, 3.1.2.14
   H2O + hexadecanoyl-acp => Palmitate + ACP  (cytosol)
   Genes: FDDJJK_13180

35. Palmitate:CoA ligase (AMP-forming) (rxn00947_c0), EC 6.2.1.3
   ATP + CoA + Palmitate => PPi + AMP + H+ + Palmitoyl-CoA  (cytosol)
   Genes: FDDJJK_00045 or FDDJJK_07715 or FDDJJK_14015 or FDDJJK_15615 or FDDJJK_19940

36. (3R)-3-Hydroxybutanoyl-[acyl-carrier-protein] hydro-lyase (rxn05333_c0), EC 2.3.1.85, 2.3.1.86, 4.2.1.58
   (R)-3-Hydroxydecanoyl-[acyl-carrier protein] <=> H2O + H+ + (2E)-Decenoyl-[acp]  (cytosol)
   Genes: FDDJJK_00510

37. Decanoyl-[acyl-carrier protein]:malonyl-CoA C-acyltransferase(decarboxylating, oxoacyl- and enoyl-reducing) (rxn05327_c0), EC 1.3.1.9, 2.3.1.86
   NADH + 2 H+ + (2E)-Decenoyl-[acp] => NAD + Decanoyl-ACP  (cytosol)
   Genes: FDDJJK_10270

38. fatty-acyl-ACP hydrolase (rxn08433_c0), EC 3.1.2.-, 3.1.2.14
   H2O + Decanoyl-ACP => H+ + Decanoate + ACP  (cytosol)
   Genes: FDDJJK_13180